Pathway: Thiamine metabolism - Neisseria meningitidis MC58 (serogroup B)
KEGG pathway nme00730
Organism: Neisseria meningitidis MC58 (serogroup B) (Prokaryotes > Bacteria > Betaproteobacteria > Neisseria)
Genes are placed on KEGG's reference pathway by orthology. The organism may not use every step.
Class: Metabolism > Metabolism of cofactors and vitamins

## Thiamine biosynthesis, prokaryotes, AIR (+ DXP/glycine) => TMP/TPP (module M00895, partly present)
Step 1: Sulfur-carrier protein => Adenylyl-[sulfur-carrier protein]. Reaction R07459. No gene is listed for this step.
Step 2: Adenylyl-[sulfur-carrier protein] => Thiocarboxy-[sulfur-carrier protein]. Reaction R07461. No gene is listed for this step.
Step 3: New starting compound: Glycine => Iminoglycine. Glycine + Oxygen <=> Iminoglycine + Hydrogen peroxide (R07463, EC 1.4.3.19). Catalysed by glycine oxidase: thiO (NMB2068).
Step 4: 1-Deoxy-D-xylulose 5-phosphate + Iminoglycine + Thiocarboxy-[sulfur-carrier protein] => 2-[(2R,5Z)-2-Carboxy-4-methylthiazol-5(2H)-ylidene]ethyl phosphate. 1-Deoxy-D-xylulose 5-phosphate + Iminoglycine + Thiocarboxy-[sulfur-carrier protein] <=> 2-[(2R,5Z)-2-Carboxy-4-methylthiazol-5(2H)-ylidene]ethyl phosphate + Sulfur-carrier protein + 2 H2O (R10247, EC 2.8.1.10). Catalysed by thiazole synthase: thiG (NMB2071).
Step 5: 2-[(2R,5Z)-2-Carboxy-4-methylthiazol-5(2H)-ylidene]ethyl phosphate => 2-(2-Carboxy-4-methylthiazol-5-yl)ethyl phosphate. Reaction R09977. No gene is listed for this step.
Step 6: New starting compound: Aminoimidazole ribotide => 4-Amino-2-methyl-5-(phosphooxymethyl)pyrimidine. Aminoimidazole ribotide + S-Adenosyl-L-methionine <=> 4-Amino-2-methyl-5-(phosphooxymethyl)pyrimidine + 5'-Deoxyadenosine + L-Methionine + Formate + CO (R03472, EC 4.1.99.17). Catalysed by phosphomethylpyrimidine synthase: thiC (NMB2040).
Step 7: 4-Amino-2-methyl-5-(phosphooxymethyl)pyrimidine => 4-Amino-5-hydroxymethyl-2-methylpyrimidine diphosphate. ATP + 4-Amino-2-methyl-5-(phosphooxymethyl)pyrimidine <=> ADP + 4-Amino-5-hydroxymethyl-2-methylpyrimidine diphosphate (R04509, EC 2.7.4.7). Catalysed by hydroxymethylpyrimidine/phosphomethylpyrimidine kinase: thiD (NMB1616).
Step 8: 4-Amino-5-hydroxymethyl-2-methylpyrimidine diphosphate + 2-(2-Carboxy-4-methylthiazol-5-yl)ethyl phosphate => Thiamin monophosphate. 4-Amino-5-hydroxymethyl-2-methylpyrimidine diphosphate + 2-(2-Carboxy-4-methylthiazol-5-yl)ethyl phosphate <=> Thiamin monophosphate + Diphosphate + CO2 (R10712, EC 2.5.1.3). Catalysed by thiamine-phosphate pyrophosphorylase: thiE (NMB2069).
Step 9: Thiamin monophosphate => Thiamin diphosphate. ATP + Thiamin monophosphate <=> ADP + Thiamin diphosphate (R00617, EC 2.7.4.16). Catalysed by thiamine-monophosphate kinase: thiL (NMB0385).

## Thiamine salvage pathway, HMP/HET => TMP (module M00899, partly present)
Step 1: 5-(2-Hydroxyethyl)-4-methylthiazole => 4-Methyl-5-(2-phosphooxyethyl)thiazole. Reaction R04448. No gene is listed for this step.
Step 2: New starting compound: 4-Amino-5-hydroxymethyl-2-methylpyrimidine => 4-Amino-2-methyl-5-(phosphooxymethyl)pyrimidine. ATP + 4-Amino-5-hydroxymethyl-2-methylpyrimidine <=> ADP + 4-Amino-2-methyl-5-(phosphooxymethyl)pyrimidine (R03471, EC 2.7.1.49). Catalysed by hydroxymethylpyrimidine/phosphomethylpyrimidine kinase: thiD.
Step 3: 4-Amino-2-methyl-5-(phosphooxymethyl)pyrimidine => 4-Amino-5-hydroxymethyl-2-methylpyrimidine diphosphate. Reaction R04509 (thiD), as in step 7 of module M00895.
Step 4: 4-Amino-5-hydroxymethyl-2-methylpyrimidine diphosphate + 4-Methyl-5-(2-phosphooxyethyl)thiazole => Thiamin monophosphate. 4-Amino-5-hydroxymethyl-2-methylpyrimidine diphosphate + 4-Methyl-5-(2-phosphooxyethyl)thiazole <=> Diphosphate + Thiamin monophosphate (R03223, EC 2.5.1.3). Catalysed by thiamine-phosphate pyrophosphorylase: thiE.

## Further reactions
* Thiamin monophosphate => Thiamine. Thiamin monophosphate + H2O <=> Thiamine + Orthophosphate (R02135, EC 3.1.3.100). Catalysed by ribosome biogenesis GTPase / thiamine phosphate phosphatase: NMB0263.
* Thiamin diphosphate => Thiamin monophosphate. Thiamin diphosphate + H2O <=> Thiamin monophosphate + Orthophosphate (R00615, EC 3.6.1.-). Catalysed by ribosome biogenesis GTPase / thiamine phosphate phosphatase: NMB0263.
* Thiamin diphosphate => Thiamin triphosphate. Thiamin diphosphate + ADP <=> Thiamin triphosphate + AMP (R11319, EC 2.7.4.3). Catalysed by adenylate kinase: adk (NMB0823).
* D-Glyceraldehyde 3-phosphate + Pyruvate => 1-Deoxy-D-xylulose 5-phosphate. Pyruvate + D-Glyceraldehyde 3-phosphate <=> 1-Deoxy-D-xylulose 5-phosphate + CO2 (R05636, EC 2.2.1.7). Catalysed by 1-deoxy-D-xylulose-5-phosphate synthase: dxs (NMB1867).
* [Enzyme]-cysteine + L-Cysteine => [Enzyme]-S-sulfanylcysteine. [Enzyme]-cysteine + L-Cysteine <=> [Enzyme]-S-sulfanylcysteine + L-Alanine (R07460, EC 2.8.1.7). Catalysed by cysteine desulfurase: nifS (NMB1379).
